Transport in Streptomyces coelicolor A3(2) (part 1 of 2)
Subsystem of EcscoGEM (Sco-GEM), a genome-scale metabolic model of Streptomyces coelicolor A3(2). It holds 315 reactions and 241 genes.
The model file names no subsystems; reactions are grouped by the subsystem or pathway that their identifiers have in BiGG, VMH, KEGG or MetaCyc, so a group may be only a fragment of its pathway.

1. 1,4-alpha-D-glucan transport via ABC system (14GLUCANabc)
   1,4-alpha-D-glucan [extracellular] + ATP [cytoplasm] + H2O [cytoplasm] => 1,4-alpha-D-glucan [cytoplasm] + ADP [cytoplasm] + H+ [cytoplasm] + Phosphate [cytoplasm]
   Genes: SCO2229 and SCO2230 and SCO2231 and SCO4240

2. 5-Methylthio-D-ribose transport via proton symport (5MTRt2)
   5-Methylthio-D-ribose [cytoplasm] + H+ [cytoplasm] => 5-Methylthio-D-ribose [extracellular] + H+ [extracellular]

3. D-arabinitol transport via ABC system (ABTabc)
   D-Arabinitol [extracellular] + ATP [cytoplasm] + H2O [cytoplasm] => D-Arabinitol [cytoplasm] + ADP [cytoplasm] + H+ [cytoplasm] + Phosphate [cytoplasm]
   Genes: SCO1899 and SCO1900 and SCO1898 and SCO4240

4. actinorhodin transport via facilitated transport (ACTt)
   Actinorhodin [cytoplasm] + 2 Nicotinamide adenine dinucleotide [cytoplasm] => gamma-actinorhodin [extracellular] + 2 Nicotinamide adenine dinucleotide - reduced [cytoplasm]
   Genes: SCO5083 and SCO5084

5. Na+/Acetate symport (ACt4)
   Acetate [extracellular] + Sodium [extracellular] => Acetate [cytoplasm] + Sodium [cytoplasm]
   Genes: SCO1822

6. L-alanine transport via ABC system (ALAabc)
   L-Alanine [extracellular] + ATP [cytoplasm] + H2O [cytoplasm] => ADP [cytoplasm] + L-Alanine [cytoplasm] + H+ [cytoplasm] + Phosphate [cytoplasm]
   Genes: (SCO0709 and SCO0710 and SCO0707 and SCO0708 and SCO0706) or (SCO2011 and SCO2012 and SCO2009 and SCO2010 and SCO2008) or (SCO7181 and SCO7182 and SCO7183 and SCO7184 and SCO7185)

7. arsenite efflux via ATP hydrolysis (ASO3t8)
   arsenite [cytoplasm] + ATP [cytoplasm] + H2O [cytoplasm] => ADP [cytoplasm] + arsenite [extracellular] + H+ [cytoplasm] + Phosphate [cytoplasm]
   Genes: SCO7367 or SCO3577 or SCO3578

8. L-aspartate transport in via proton symport (ASPt2r)
   L-Aspartate [extracellular] + H+ [extracellular] => L-Aspartate [cytoplasm] + H+ [cytoplasm]
   Genes: SCO4498

9. beta-alanine transport in via proton symport (BALAt2)
   beta-Alanine [extracellular] + H+ [extracellular] => beta-Alanine [cytoplasm] + H+ [cytoplasm]
   Genes: SCO2914

10. Cobinamide transport via ABC system (uptake) (CBIabc), EC 3.6.3.33
   ATP [cytoplasm] + Cobinamide [extracellular] + H2O [cytoplasm] => ADP [cytoplasm] + Cobinamide [cytoplasm] + H+ [cytoplasm] + Phosphate [cytoplasm]
   Genes: SCO2273

11. calcium-dependent antibiotics 2b transport via ABC system (CDAabc)
   ATP [cytoplasm] + calcium-dependent antibiotics 2b [cytoplasm] + H2O [cytoplasm] => ADP [cytoplasm] + calcium-dependent antibiotics 2b [extracellular] + H+ [cytoplasm] + Phosphate [cytoplasm]
   Genes: (SCO3223 and SCO3224) or SCO3235

12. CDA efflux via diffusion (CDAti)
   calcium-dependent antibiotics 2b [cytoplasm] => calcium-dependent antibiotics 2b [extracellular]

13. citrate transport out via proton antiport (CITt3)
   Citrate [cytoplasm] + H+ [extracellular] => Citrate [extracellular] + H+ [cytoplasm]

14. chloride transport out via proton antiport (2:1) (CLt3_2)
   2 Chloride [extracellular] + H+ [cytoplasm] => 2 Chloride [cytoplasm] + H+ [extracellular]
   Genes: SCO5964 or SCO6320

15. coelichelin secretion (COELICHELINUt)
   Coelichelin (unloaded) [cytoplasm] + H+ [extracellular] => Coelichelin (unloaded) [extracellular] + H+ [cytoplasm]
   Genes: SCO0491 and SCO0493

16. Putative transmembrane efflux protein CpkF (CPKSt)
   6-(3-(prop-1-en-1-yl)-[2,2-bioxiran]-3-yl)-2,3-dihydropyridine [cytoplasm] => 6-(3-(prop-1-en-1-yl)-[2,2-bioxiran]-3-yl)-2,3-dihydropyridine [extracellular]
   Genes: SCO6278

17. Extracellular spontaneous reaction (CPKS6)
   N-Acetyl-L-Cysteine [extracellular] + 6-(3-(prop-1-en-1-yl)-[2,2-bioxiran]-3-yl)-2,3-dihydropyridine [extracellular] => H2O [cytoplasm] + 2 H+ [cytoplasm] + yellow Cpk compound [extracellular]
   Genes: none (spontaneous)

18. D-alanine transport in via proton symport (DALAt2r)
   D-Alanine [extracellular] + H+ [extracellular] => D-Alanine [cytoplasm] + H+ [cytoplasm]
   Genes: SCO2914

19. 2,6-diaminopimelic acid transport via ABC system (DAPLLabc)
   L,L-diaminopimelate [extracellular] + ATP [cytoplasm] + H2O [cytoplasm] => LL-2,6-Diaminoheptanedioate [cytoplasm] + ADP [cytoplasm] + H+ [cytoplasm] + Phosphate [cytoplasm]

20. D-arabinose transport via ABC system (DARBabc)
   DARABINOSE [extracellular] + ATP [cytoplasm] + H2O [cytoplasm] => ADP [cytoplasm] + DARABINOSE [cytoplasm] + H+ [cytoplasm] + Phosphate [cytoplasm]

21. enterobactin exporter EntS (ENTERt)
   enterobactin [cytoplasm] => enterobactin [extracellular]
   Genes: SCO2264

22. epimelibiose transport in via symport (EPMt2)
   Epimelibiose [extracellular] + H+ [extracellular] => Epimelibiose [cytoplasm] + H+ [cytoplasm]

23. desferrioxamine B secretion (FEOXAMBUt)
   Ferrioxamine B (unloaded) [cytoplasm] + H+ [extracellular] => Ferrioxamine B (unloaded) [extracellular] + H+ [cytoplasm]

24. desferrioxamine E secretion (FEOXAMEUt)
   Ferrioxamine E (unloaded) [cytoplasm] + H+ [extracellular] => Ferrioxamine E (unloaded) [extracellular] + H+ [cytoplasm]

25. ferrioxamine E transport via ABC system (FEOXAMEabc)
   ATP [cytoplasm] + Ferrioxamine E [extracellular] + H2O [cytoplasm] => ADP [cytoplasm] + Ferrioxamine E [cytoplasm] + H+ [cytoplasm] + Phosphate [cytoplasm]
   Genes: SCO2780

26. formate transport via diffusion (FORti)
   Formate [cytoplasm] => Formate [extracellular]
   Genes: none (spontaneous)

27. D-galactonate transport via proton symport (GALCTNt2)
   D-Galactonate [extracellular] + H+ [extracellular] => D-Galactonate [cytoplasm] + H+ [cytoplasm]
   Genes: SCO0313

28. 1-alpha-D-Galactosyl-myo-inositol transport in via symport (GALIt2)
   1-alpha-D-Galactosyl-myo-inositol [extracellular] + H+ [extracellular] => 1-alpha-D-Galactosyl-myo-inositol [cytoplasm] + H+ [cytoplasm]

29. galactose transport via ABC system (GALabc), EC 3.6.3.17
   ATP [cytoplasm] + D-Galactose [extracellular] + H2O [cytoplasm] => ADP [cytoplasm] + D-Galactose [cytoplasm] + H+ [cytoplasm] + Phosphate [cytoplasm]

30. D-galactose transport in via proton symport (GALt2)
   D-Galactose [extracellular] + H+ [extracellular] => D-Galactose [cytoplasm] + H+ [cytoplasm]

31. galactosylglycerol transport in via symport (GGLt2)
   Galactosylglycerol [extracellular] + H+ [extracellular] => Galactosylglycerol [cytoplasm] + H+ [cytoplasm]

32. Glycine betaine transport via ABC system (GLYBabc)
   ATP [cytoplasm] + Glycine betaine [extracellular] + H2O [cytoplasm] => ADP [cytoplasm] + Glycine betaine [cytoplasm] + H+ [cytoplasm] + Phosphate [cytoplasm]
   Genes: (SCO2931 and SCO2930 and SCO2932 and SCO2933) or (SCO6062 and SCO6063 and SCO6064 and SCO6065)

33. Glycine betaine transport via proton symport (GLYBt2r)
   Glycine betaine [extracellular] + H+ [extracellular] => Glycine betaine [cytoplasm] + H+ [cytoplasm]
   Genes: SCO1225 or SCO2336 or SCO7395

34. glycolate transport via sodium symport (GLYCLTt4)
   Glycolate [extracellular] + Sodium [extracellular] => Glycolate [cytoplasm] + Sodium [cytoplasm]
   Genes: SCO1822

35. L-homoserineserine efflux via proton symport (HOMt2)
   H+ [extracellular] + L-Homoserine [cytoplasm] => H+ [cytoplasm] + L-Homoserine [extracellular]
   Genes: SCO4374 or SCO3362

36. L-alanyl-D-glutamate transport in via proton symport (LALADGLUt)
   L-alanine-D-glutamate [extracellular] + H+ [extracellular] => L-alanine-D-glutamate [cytoplasm] + H+ [cytoplasm]
   Genes: SCO3064

37. Lactose transport via ABC system (LCTSabc)
   ATP [cytoplasm] + H2O [cytoplasm] + Lactose [extracellular] => ADP [cytoplasm] + H+ [cytoplasm] + Lactose [cytoplasm] + Phosphate [cytoplasm]
   Genes: SCO7409 and SCO7410 and SCO7408

38. Lipoate transport via proton symport (LIPOt2)
   H+ [extracellular] + Lipoate [extracellular] => H+ [cytoplasm] + Lipoate [cytoplasm]

39. L-lysine transport out via proton antiport (LYSt3r)
   H+ [extracellular] + L-Lysine [cytoplasm] => H+ [cytoplasm] + L-Lysine [extracellular]
   Genes: SCO7308

40. D-lyxose transport via ABC system (LYXDabc)
   ATP [cytoplasm] + H2O [cytoplasm] + D-Lyxose [extracellular] => ADP [cytoplasm] + H+ [cytoplasm] + D-Lyxose [cytoplasm] + Phosphate [cytoplasm]

41. L-Lyxose transport via proton symport (LYXt2)
   H+ [extracellular] + L-Lyxose [extracellular] => H+ [cytoplasm] + L-Lyxose [cytoplasm]

42. L-malate transport out via proton antiport (MALt3)
   H+ [extracellular] + L-Malate [cytoplasm] => H+ [cytoplasm] + L-Malate [extracellular]

43. melibiitol transport in via symport (MELTt2)
   H+ [extracellular] + Melibiitol [extracellular] => H+ [cytoplasm] + Melibiitol [cytoplasm]

44. magnesium (+2) transport in via diffusion (MG2t)
   magnesium [extracellular] => magnesium [cytoplasm]
   Genes: SCO1667 or SCO5157

45. mannitol transport via ABC system (MNLabc)
   ATP [cytoplasm] + H2O [cytoplasm] + D-Mannitol [extracellular] => ADP [cytoplasm] + H+ [cytoplasm] + D-Mannitol [cytoplasm] + Phosphate [cytoplasm]
   Genes: SCO1899 and SCO1900 and SCO1898 and SCO4240

46. sodium proton antiporter (H:NA is 2) (NAt3_2)
   2 H+ [extracellular] + Sodium [cytoplasm] => 2 H+ [cytoplasm] + Sodium [extracellular]
   Genes: SCO0015 or SCO0285 or SCO3564 or SCO7832

47. Orotate transport via proton symport (2 H) (OROTt2_2)
   2 H+ [extracellular] + Orotate [extracellular] => 2 H+ [cytoplasm] + Orotate [cytoplasm]
   Genes: SCO5436

48. phenylacetic acid transport via facilitated diffusion (PACt)
   Phenylacetic acid [cytoplasm] => phenylacetate [extracellular]

49. pyridoxamine import (PYDAMt)
   Pyridoxamine [extracellular] => Pyridoxamine [cytoplasm]

50. pyridoxine import (PYDXNt)
   Pyridoxine [extracellular] => Pyridoxine [cytoplasm]

51. pyridoxal import (PYDXt)
   Pyridoxal [extracellular] => Pyridoxal [cytoplasm]

52. raffinose transport in via symport (RAFFINt2)
   H+ [extracellular] + Raffinose [extracellular] => H+ [cytoplasm] + Raffinose [cytoplasm]

53. undecylprodigiosin transport (REDt)
   undecylprodigiosin [cytoplasm] => undecylprodigiosin [extracellular]

54. salicin transport via PEP:Pyr PTS (SALCpts)
   Phosphoenolpyruvate [cytoplasm] + Salicin [extracellular] => Pyruvate [cytoplasm] + Salicin 6-phosphate [cytoplasm]

55. D-sorbitol transport via ABC system (SBTabc)
   ATP [cytoplasm] + H2O [cytoplasm] + D-Sorbitol [extracellular] => ADP [cytoplasm] + H+ [cytoplasm] + Phosphate [cytoplasm] + D-Sorbitol [cytoplasm]
   Genes: SCO1899 and SCO1900 and SCO1898 and SCO4240

56. SCB1 transport (diffusible molecule) (SCB1t)
   SCB1: (3S,4R)-3-((R)-1-hydroxy-6-methylheptyl)-4-(hydroxymethyl)dihydrofuran-2(3H)-one [cytoplasm] => SCB1: (3S,4R)-3-((R)-1-hydroxy-6-methylheptyl)-4-(hydroxymethyl)dihydrofuran-2(3H)-one [extracellular]
   Genes: none (spontaneous)

57. SCB2 transport (diffusible molecule) (SCB2t)
   SCB2: (3S,4R)-4-(hydroxymethyl)-3-((R)-1-hydroxyoctyl)dihydrofuran-2(3H)-one [cytoplasm] => SCB2: (3S,4R)-4-(hydroxymethyl)-3-((R)-1-hydroxyoctyl)dihydrofuran-2(3H)-one [extracellular]
   Genes: none (spontaneous)

58. SCB3 transport (diffusible molecule) (SCB3t)
   SCB3: (3S,4R)-3-((1R)-1-hydroxy-6-methyloctyl)-4-(hydroxymethyl)dihydrofuran-2(3H)-one [cytoplasm] => SCB3: (3S,4R)-3-((1R)-1-hydroxy-6-methyloctyl)-4-(hydroxymethyl)dihydrofuran-2(3H)-one [extracellular]
   Genes: none (spontaneous)

59. shikimate transport in via proton symport (SKMt2)
   H+ [extracellular] + Shikimate [extracellular] => H+ [cytoplasm] + Shikimate [cytoplasm]
   Genes: SCO1010

60. sulfate transport in via proton symport (SO4t2)
   H+ [extracellular] + Sulfate [extracellular] => H+ [cytoplasm] + Sulfate [cytoplasm]
   Genes: SCO3276

61. taurine transport via ABC system (TAURabc), EC 3.6.3.36
   ATP [cytoplasm] + H2O [cytoplasm] + Taurine [extracellular] => ADP [cytoplasm] + H+ [cytoplasm] + Phosphate [cytoplasm] + Taurine [cytoplasm]
   Genes: SCO7544 and SCO7545 and SCO7546

62. L-threonine efflux transport via proton antiport (THRt2)
   H+ [extracellular] + L-Threonine [cytoplasm] => H+ [cytoplasm] + L-Threonine [extracellular]
   Genes: SCO4374 or SCO3362

63. THYMINE transport via ABC system (THYMabc)
   ATP [cytoplasm] + H2O [cytoplasm] + Thymine [extracellular] => ADP [cytoplasm] + H+ [cytoplasm] + Phosphate [cytoplasm] + Thymine [cytoplasm]

64. trehalose transport via ABC system (TREabc)
   ATP [cytoplasm] + H2O [cytoplasm] + Trehalose [extracellular] => ADP [cytoplasm] + H+ [cytoplasm] + Phosphate [cytoplasm] + Trehalose [cytoplasm]
   Genes: (SCO1886 and SCO1887 and SCO1882) or (SCO6602 and SCO6603 and SCO6601)

65. xanthine transport in via proton symport (XANt2)
   H+ [extracellular] + Xanthine [extracellular] => H+ [cytoplasm] + Xanthine [cytoplasm]
   Genes: SCO6212 or SCO6214

66. zinc (Zn+2) transport out via proton antiport (ZN2t3)
   H+ [extracellular] + Zinc [cytoplasm] => H+ [cytoplasm] + Zinc [extracellular]
   Genes: SCO0776 or SCO1310 or SCO2772 or SCO6751

67. zinc (Zn+2) transport via ABC system (arm) (arm_ZNabc)
   ATP [cytoplasm] + H2O [cytoplasm] + Zinc [extracellular] => pmet_ZNabc [cytoplasm]
   Genes: (SCO0476 and SCO0475 and SCO0473) or (SCO2506 and SCO2507 and SCO2505)

68. 2',3'-cyclic-nucleotide phosphodiesterase (UMP) (No1) (23PDE2eNo1)
   2',3'-Cyclic UMP [extracellular] + H2O [extracellular] + 2.2401e-05 prot_Q9S2I8 [cytoplasm] => 3'-UMP [extracellular] + H+ [extracellular]
   Genes: SCO2015

69. 3'-nucleotidase (UMP) (No1) (3NTD2eNo1)
   3'-UMP [extracellular] + H2O [extracellular] + 2.2401e-05 prot_Q9S2I8 [cytoplasm] => Phosphate [extracellular] + Uridine [extracellular]
   Genes: SCO2015

70. 2',3'-cyclic-nucleotide phosphodiesterase (CMP) (No1) (23PDE4eNo1)
   2',3'-Cyclic CMP [extracellular] + H2O [extracellular] + 2.2401e-05 prot_Q9S2I8 [cytoplasm] => 3'-cmp [extracellular] + H+ [extracellular]
   Genes: SCO2015

71. 3'-nucleotidase (CMP) (No1) (3NTD4eNo1)
   3'-cmp [extracellular] + H2O [extracellular] + 4.6843e-05 prot_Q9S2I8 [cytoplasm] => Cytidine [extracellular] + Phosphate [extracellular]
   Genes: SCO2015

72. cytidine transport in via proton symport, reversible (CYTDt2)
   Cytidine [extracellular] + H+ [extracellular] => Cytidine [cytoplasm] + H+ [cytoplasm]

73. cytidine transport in via proton symport, reversible (reversible) (CYTDt2_REV)
   Cytidine [cytoplasm] + H+ [cytoplasm] => Cytidine [extracellular] + H+ [extracellular]

74. 2',3'-cyclic-nucleotide phosphodiesterase (AMP) (No1) (23PDE7eNo1)
   2',3'-Cyclic AMP [extracellular] + H2O [extracellular] + 2.2401e-05 prot_Q9S2I8 [cytoplasm] => 3'-AMP [extracellular] + H+ [extracellular]
   Genes: SCO2015

75. 3'-nucleotidase (AMP) (No1) (3NTD7eNo1)
   3'-AMP [extracellular] + H2O [extracellular] + 2.8229e-05 prot_Q9S2I8 [cytoplasm] => Adenosine [extracellular] + Phosphate [extracellular]
   Genes: SCO2015

76. adenosine transport in via proton symport, reversible (ADNt2)
   Adenosine [extracellular] + H+ [extracellular] => Adenosine [cytoplasm] + H+ [cytoplasm]

77. adenosine transport in via proton symport, reversible (reversible) (ADNt2_REV)
   Adenosine [cytoplasm] + H+ [cytoplasm] => Adenosine [extracellular] + H+ [extracellular]

78. 2',3'-cyclic-nucleotide phosphodiesterase (GMP) (No1) (23PDE9eNo1)
   2',3'-Cyclic GMP [extracellular] + H2O [extracellular] + 2.2401e-05 prot_Q9S2I8 [cytoplasm] => 3'-GMP [extracellular] + H+ [extracellular]
   Genes: SCO2015

79. 3'-nucleotidase (GMP) (No1) (3NTD9eNo1)
   3'-GMP [extracellular] + H2O [extracellular] + 2.2401e-05 prot_Q9S2I8 [cytoplasm] => Guanosine [extracellular] + Phosphate [extracellular]
   Genes: SCO2015

80. alpha-amylase (No1) (AAMYLeNo1)
   1,4-alpha-D-glucan [extracellular] + 0.0018519 prot_Q9KZ11 [cytoplasm] => Maltohexaose [extracellular]
   Genes: SCO2226

81. maltohexaose transport via ABC system (MALTHXabc)
   ATP [cytoplasm] + H2O [cytoplasm] + Maltohexaose [extracellular] => ADP [cytoplasm] + H+ [cytoplasm] + Maltohexaose [cytoplasm] + Phosphate [cytoplasm]
   Genes: SCO2229 and SCO2230 and SCO2231 and SCO4240

82. Glycerophosphodiester phosphodiesterase (Glycerophosphocholine) (No1) (GPDDA1eNo1)
   8.4175e-05 prot_Q9K3Q8 [cytoplasm] + pmet_GPDDA1e [extracellular] => Choline [extracellular] + Glycerol 3-phosphate [extracellular] + H+ [extracellular]
   Genes: SCO1090

83. choline transport via ABC system (CHLabc)
   ATP [cytoplasm] + Choline [extracellular] + H2O [cytoplasm] => ADP [cytoplasm] + Choline [cytoplasm] + H+ [cytoplasm] + Phosphate [cytoplasm]
   Genes: (SCO2931 and SCO2930 and SCO2932 and SCO2933) or (SCO6062 and SCO6063 and SCO6064 and SCO6065)

84. Glycerophosphodiester phosphodiesterase (Glycerophosphocholine) (No2) (GPDDA1eNo2)
   8.4175e-05 prot_Q9RKX8 [cytoplasm] + pmet_GPDDA1e [extracellular] => Choline [extracellular] + Glycerol 3-phosphate [extracellular] + H+ [extracellular]
   Genes: SCO1419

85. Glycerophosphodiester phosphodiesterase (Glycerophosphocholine) (No3) (GPDDA1eNo3)
   8.4175e-05 prot_Q8CJI8 [cytoplasm] + pmet_GPDDA1e [extracellular] => Choline [extracellular] + Glycerol 3-phosphate [extracellular] + H+ [extracellular]
   Genes: SCO1565

86. Glycerophosphodiester phosphodiesterase (Glycerophosphocholine) (No4) (GPDDA1eNo4)
   8.4175e-05 prot_Q93JJ3 [cytoplasm] + pmet_GPDDA1e [extracellular] => Choline [extracellular] + Glycerol 3-phosphate [extracellular] + H+ [extracellular]
   Genes: SCO1968

87. Glycerophosphodiester phosphodiesterase (Glycerophosphocholine) (No5) (GPDDA1eNo5)
   8.4175e-05 prot_Q93J31 [cytoplasm] + pmet_GPDDA1e [extracellular] => Choline [extracellular] + Glycerol 3-phosphate [extracellular] + H+ [extracellular]
   Genes: SCO3976

88. Glycerophosphodiester phosphodiesterase (Glycerophosphocholine) (No6) (GPDDA1eNo6)
   8.4175e-05 prot_O86738 [cytoplasm] + pmet_GPDDA1e [extracellular] => Choline [extracellular] + Glycerol 3-phosphate [extracellular] + H+ [extracellular]
   Genes: SCO5661

89. Glycerophosphodiester phosphodiesterase (Glycerophosphocholine) (No7) (GPDDA1eNo7)
   8.4175e-05 prot_Q9F3C5 [cytoplasm] + pmet_GPDDA1e [extracellular] => Choline [extracellular] + Glycerol 3-phosphate [extracellular] + H+ [extracellular]
   Genes: SCO7550

90. Glycerophosphodiester phosphodiesterase (Glycerophosphoethanolamine) (No1) (GPDDA2eNo1)
   8.4175e-05 prot_Q9K3Q8 [cytoplasm] + pmet_GPDDA2e [extracellular] => Ethanolamine [extracellular] + Glycerol 3-phosphate [extracellular] + H+ [extracellular]
   Genes: SCO1090

91. Glycerophosphodiester phosphodiesterase (Glycerophosphoethanolamine) (No2) (GPDDA2eNo2)
   8.4175e-05 prot_Q9RKX8 [cytoplasm] + pmet_GPDDA2e [extracellular] => Ethanolamine [extracellular] + Glycerol 3-phosphate [extracellular] + H+ [extracellular]
   Genes: SCO1419

92. Glycerophosphodiester phosphodiesterase (Glycerophosphoethanolamine) (No3) (GPDDA2eNo3)
   8.4175e-05 prot_Q8CJI8 [cytoplasm] + pmet_GPDDA2e [extracellular] => Ethanolamine [extracellular] + Glycerol 3-phosphate [extracellular] + H+ [extracellular]
   Genes: SCO1565

93. Glycerophosphodiester phosphodiesterase (Glycerophosphoethanolamine) (No4) (GPDDA2eNo4)
   8.4175e-05 prot_Q93JJ3 [cytoplasm] + pmet_GPDDA2e [extracellular] => Ethanolamine [extracellular] + Glycerol 3-phosphate [extracellular] + H+ [extracellular]
   Genes: SCO1968

94. Glycerophosphodiester phosphodiesterase (Glycerophosphoethanolamine) (No5) (GPDDA2eNo5)
   8.4175e-05 prot_Q93J31 [cytoplasm] + pmet_GPDDA2e [extracellular] => Ethanolamine [extracellular] + Glycerol 3-phosphate [extracellular] + H+ [extracellular]
   Genes: SCO3976

95. Glycerophosphodiester phosphodiesterase (Glycerophosphoethanolamine) (No6) (GPDDA2eNo6)
   8.4175e-05 prot_O86738 [cytoplasm] + pmet_GPDDA2e [extracellular] => Ethanolamine [extracellular] + Glycerol 3-phosphate [extracellular] + H+ [extracellular]
   Genes: SCO5661

96. Glycerophosphodiester phosphodiesterase (Glycerophosphoethanolamine) (No7) (GPDDA2eNo7)
   8.4175e-05 prot_Q9F3C5 [cytoplasm] + pmet_GPDDA2e [extracellular] => Ethanolamine [extracellular] + Glycerol 3-phosphate [extracellular] + H+ [extracellular]
   Genes: SCO7550

97. Glycerophosphodiester phosphodiesterase (Glycerophosphoserine) (No1) (GPDDA3eNo1)
   9.9206e-05 prot_Q8CJI8 [cytoplasm] + pmet_GPDDA3e [extracellular] => Glycerol 3-phosphate [extracellular] + H+ [extracellular] + L-Serine [extracellular]
   Genes: SCO1565

98. L-serine reversible transport via proton symport (SERt2r)
   H+ [extracellular] + L-Serine [extracellular] => H+ [cytoplasm] + L-Serine [cytoplasm]

99. L-serine reversible transport via proton symport (reversible) (SERt2r_REV)
   H+ [cytoplasm] + L-Serine [cytoplasm] => H+ [extracellular] + L-Serine [extracellular]

100. Glycerophosphodiester phosphodiesterase (Glycerophosphoserine) (No2) (GPDDA3eNo2)
   9.9206e-05 prot_Q93JJ3 [cytoplasm] + pmet_GPDDA3e [extracellular] => Glycerol 3-phosphate [extracellular] + H+ [extracellular] + L-Serine [extracellular]
   Genes: SCO1968

101. Glycerophosphodiester phosphodiesterase (Glycerophosphoserine) (No3) (GPDDA3eNo3)
   9.9206e-05 prot_Q9F3C5 [cytoplasm] + pmet_GPDDA3e [extracellular] => Glycerol 3-phosphate [extracellular] + H+ [extracellular] + L-Serine [extracellular]
   Genes: SCO7550

102. Glycerophosphodiester phosphodiesterase (Glycerophosphoglycerol) (No1) (GPDDA4eNo1)
   8.4175e-05 prot_Q8CJI8 [cytoplasm] + pmet_GPDDA4e [extracellular] => Glycerol 3-phosphate [extracellular] + Glycerol [extracellular] + H+ [extracellular]
   Genes: SCO1565

103. Glycerophosphodiester phosphodiesterase (Glycerophosphoglycerol) (No2) (GPDDA4eNo2)
   8.4175e-05 prot_Q93JJ3 [cytoplasm] + pmet_GPDDA4e [extracellular] => Glycerol 3-phosphate [extracellular] + Glycerol [extracellular] + H+ [extracellular]
   Genes: SCO1968

104. Glycerophosphodiester phosphodiesterase (Glycerophosphoglycerol) (No3) (GPDDA4eNo3)
   8.4175e-05 prot_Q9F3C5 [cytoplasm] + pmet_GPDDA4e [extracellular] => Glycerol 3-phosphate [extracellular] + Glycerol [extracellular] + H+ [extracellular]
   Genes: SCO7550

105. Glycerophosphodiester phosphodiesterase (Glycerophosphoinositol) (No1) (GPDDA5eNo1)
   8.4175e-05 prot_Q8CJI8 [cytoplasm] + pmet_GPDDA5e [extracellular] => Glycerol 3-phosphate [extracellular] + H+ [extracellular] + myo-Inositol [extracellular]
   Genes: SCO1565

106. Na+/myo-inositol symporter (INOSTt4)
   myo-Inositol [extracellular] + Sodium [extracellular] => myo-Inositol [cytoplasm] + Sodium [cytoplasm]
   Genes: SCO3139

107. Glycerophosphodiester phosphodiesterase (Glycerophosphoinositol) (No2) (GPDDA5eNo2)
   8.4175e-05 prot_Q93JJ3 [cytoplasm] + pmet_GPDDA5e [extracellular] => Glycerol 3-phosphate [extracellular] + H+ [extracellular] + myo-Inositol [extracellular]
   Genes: SCO1968

108. Glycerophosphodiester phosphodiesterase (Glycerophosphoinositol) (No3) (GPDDA5eNo3)
   8.4175e-05 prot_Q9F3C5 [cytoplasm] + pmet_GPDDA5e [extracellular] => Glycerol 3-phosphate [extracellular] + H+ [extracellular] + myo-Inositol [extracellular]
   Genes: SCO7550

109. Maltodextrin glucosidase (maltotriose) (No1) (MLTG1eNo1)
   pmet_MLTG1e [extracellular] + 3.4336e-07 prot_Q9L036 [cytoplasm] => D-Glucose [extracellular] + Maltose [extracellular]
   Genes: SCO7019

110. maltose transport via ABC system (MALTabc), EC 3.6.3.19
   ATP [cytoplasm] + H2O [cytoplasm] + Maltose [extracellular] => ADP [cytoplasm] + H+ [cytoplasm] + Maltose [cytoplasm] + Phosphate [cytoplasm]
   Genes: SCO2229 and SCO2230 and SCO2231 and SCO4240

111. transport of maltose (No1) (MALTt1rNo1)
   Maltose [extracellular] + 0.00089606 prot_Q9RL52 [cytoplasm] => Maltose [cytoplasm]
   Genes: SCO0434

112. Maltodextrin glucosidase (maltotriose) (No2) (MLTG1eNo2)
   pmet_MLTG1e [extracellular] + 3.4336e-07 prot_Q9L035 [cytoplasm] => D-Glucose [extracellular] + Maltose [extracellular]
   Genes: SCO7020

113. Maltodextrin glucosidase (maltotetraose) (No1) (MLTG2eNo1)
   9.2593e-08 prot_Q9L036 [cytoplasm] + pmet_MLTG2e [extracellular] => D-Glucose [extracellular] + Maltotriose [extracellular]
   Genes: SCO7019

114. Maltotriose transport via ABC system (MALTTRabc), EC 3.6.3
   ATP [cytoplasm] + H2O [cytoplasm] + Maltotriose [extracellular] => ADP [cytoplasm] + H+ [cytoplasm] + Maltotriose [cytoplasm] + Phosphate [cytoplasm]
   Genes: SCO2229 and SCO2230 and SCO2231 and SCO4240

115. Maltodextrin glucosidase (maltotetraose) (No2) (MLTG2eNo2)
   9.2593e-08 prot_Q9L035 [cytoplasm] + pmet_MLTG2e [extracellular] => D-Glucose [extracellular] + Maltotriose [extracellular]
   Genes: SCO7020

116. Maltodextrin glucosidase (maltopentaose) (No1) (MLTG3eNo1)
   9.8155e-07 prot_Q9L036 [cytoplasm] + pmet_MLTG3e [extracellular] => D-Glucose [extracellular] + Maltotetraose [extracellular]
   Genes: SCO7019

117. Maltodextrin glucosidase (maltopentaose) (No2) (MLTG3eNo2)
   9.8155e-07 prot_Q9L035 [cytoplasm] + pmet_MLTG3e [extracellular] => D-Glucose [extracellular] + Maltotetraose [extracellular]
   Genes: SCO7020

118. Maltodextrin glucosidase (maltohexaose) (No1) (MLTG4eNo1)
   9.2593e-08 prot_Q9L036 [cytoplasm] + pmet_MLTG4e [extracellular] => D-Glucose [extracellular] + Maltopentaose [extracellular]
   Genes: SCO7019

119. Maltodextrin glucosidase (maltohexaose) (No2) (MLTG4eNo2)
   9.2593e-08 prot_Q9L035 [cytoplasm] + pmet_MLTG4e [extracellular] => D-Glucose [extracellular] + Maltopentaose [extracellular]
   Genes: SCO7020

120. Maltodextrin glucosidase (maltoheptaose) (No1) (MLTG5eNo1)
   1.1111e-05 prot_Q9L036 [cytoplasm] + pmet_MLTG5e [extracellular] => D-Glucose [extracellular] + Maltohexaose [extracellular]
   Genes: SCO7019

121. Maltodextrin glucosidase (maltoheptaose) (No2) (MLTG5eNo2)
   1.1111e-05 prot_Q9L035 [cytoplasm] + pmet_MLTG5e [extracellular] => D-Glucose [extracellular] + Maltohexaose [extracellular]
   Genes: SCO7020

122. 5'-nucleotidase (XMP) (No1) (NTD10eNo1)
   H2O [extracellular] + Xanthosine 5'-phosphate [extracellular] + 3.6695e-07 prot_Q9KZU9 [cytoplasm] => Phosphate [extracellular] + Xanthosine [extracellular]
   Genes: SCO4152

123. 5'-nucleotidase (IMP) (No1) (NTD11eNo1)
   H2O [extracellular] + IMP [extracellular] + 3.6695e-07 prot_Q9KZU9 [cytoplasm] => Inosine [extracellular] + Phosphate [extracellular]
   Genes: SCO4152

124. inosine transport in via proton symport, reversible (INSt2)
   H+ [extracellular] + Inosine [extracellular] => H+ [cytoplasm] + Inosine [cytoplasm]
   Genes: SCO3915 or SCO0079

125. inosine transport in via proton symport, reversible (reversible) (INSt2_REV)
   H+ [cytoplasm] + Inosine [cytoplasm] => H+ [extracellular] + Inosine [extracellular]
   Genes: SCO3915 or SCO0079

126. 5'-nucleotidase (dIMP) (No1) (NTD12eNo1)
   dIMP [extracellular] + H2O [extracellular] + 3.6695e-07 prot_Q9KZU9 [cytoplasm] => Deoxyinosine [extracellular] + Phosphate [extracellular]
   Genes: SCO4152

127. 5'-nucleotidase (dUMP) (No1) (NTD1eNo1)
   dUMP [extracellular] + H2O [extracellular] + 3.6695e-07 prot_Q9KZU9 [cytoplasm] => Deoxyuridine [extracellular] + Phosphate [extracellular]
   Genes: SCO4152

128. 5'-nucleotidase (UMP) (No1) (NTD2eNo1)
   H2O [extracellular] + UMP [extracellular] + 3.6695e-07 prot_Q9KZU9 [cytoplasm] => Phosphate [extracellular] + Uridine [extracellular]
   Genes: SCO4152

129. 5'-nucleotidase (dCMP) (No1) (NTD3eNo1)
   dCMP [extracellular] + H2O [extracellular] + 3.6695e-07 prot_Q9KZU9 [cytoplasm] => Deoxycytidine [extracellular] + Phosphate [extracellular]
   Genes: SCO4152

130. 5'-nucleotidase (CMP) (No1) (NTD4eNo1)
   CMP [extracellular] + H2O [extracellular] + 3.6695e-07 prot_Q9KZU9 [cytoplasm] => Cytidine [extracellular] + Phosphate [extracellular]
   Genes: SCO4152

131. 5'-nucleotidase (dTMP) (No1) (NTD5eNo1)
   dTMP [extracellular] + H2O [extracellular] + 3.6695e-07 prot_Q9KZU9 [cytoplasm] => Phosphate [extracellular] + Thymidine [extracellular]
   Genes: SCO4152

132. thymidine transport in via proton symport, reversible (THMDt2)
   H+ [extracellular] + Thymidine [extracellular] => H+ [cytoplasm] + Thymidine [cytoplasm]

133. thymidine transport in via proton symport, reversible (reversible) (THMDt2_REV)
   H+ [cytoplasm] + Thymidine [cytoplasm] => H+ [extracellular] + Thymidine [extracellular]

134. 5'-nucleotidase (dAMP) (No1) (NTD6eNo1)
   dAMP [extracellular] + H2O [extracellular] + 3.6695e-07 prot_Q9KZU9 [cytoplasm] => Deoxyadenosine [extracellular] + Phosphate [extracellular]
   Genes: SCO4152

135. 5'-nucleotidase (AMP) (No1) (NTD7eNo1)
   AMP [extracellular] + H2O [extracellular] + 3.6695e-07 prot_Q9KZU9 [cytoplasm] => Adenosine [extracellular] + Phosphate [extracellular]
   Genes: SCO4152

136. 5'-nucleotidase (dGMP) (No1) (NTD8eNo1)
   dGMP [extracellular] + H2O [extracellular] + 3.6695e-07 prot_Q9KZU9 [cytoplasm] => Deoxyguanosine [extracellular] + Phosphate [extracellular]
   Genes: SCO4152

137. 5'-nucleotidase (GMP) (No1) (NTD9eNo1)
   GMP [extracellular] + H2O [extracellular] + 3.6695e-07 prot_Q9KZU9 [cytoplasm] => Guanosine [extracellular] + Phosphate [extracellular]
   Genes: SCO4152

138. Cellulose degradation (extracellular) (No1) (CELLUL_DEGeNo1)
   Cellulose (chain length 500 glc_D assumed) [extracellular] + 499 H2O [cytoplasm] + 0.00092593 prot_O86730 [cytoplasm] => 250 Cellobiose [extracellular]
   Genes: SCO6548

139. cellobiose transport via ABC system (CELLBabc)
   ATP [cytoplasm] + Cellobiose [extracellular] + H2O [cytoplasm] => ADP [cytoplasm] + Cellobiose [cytoplasm] + H+ [cytoplasm] + Phosphate [cytoplasm]
   Genes: (SCO2796 and SCO2797 and SCO2795 and SCO4240) or (SCO7556 and SCO7557 and SCO7555 and SCO4240)

140. ferricoelichelin transport via ABC system (arm) (arm_COELICHELINabc)
   ATP [cytoplasm] + Ferricoelichelin [extracellular] + H2O [cytoplasm] => pmet_COELICHELINabc [cytoplasm]
   Genes: (SCO0495 and SCO0496 and SCO0497 and SCO0494) or (SCO7398 and SCO7399 and SCO7400) or (SCO0996 and SCO0997 and SCO0998) or (SCO2272 and SCO2273 and SCO2274) or (SCO7216 and SCO7217 and SCO7218)

141. Copper (Cu +1) ABC transporter (No1) (CU1abcNo1)
   pmet_CU1abc [cytoplasm] + 7.1225e-07 prot_Q9K3L4 [cytoplasm] => ADP [cytoplasm] + Cu+ [extracellular] + H+ [cytoplasm] + Phosphate [cytoplasm]
   Genes: SCO1046

142. Copper (Cu +1) ABC transporter (No2) (CU1abcNo2)
   pmet_CU1abc [cytoplasm] + 7.1225e-07 prot_Q9RDJ4 [cytoplasm] => ADP [cytoplasm] + Cu+ [extracellular] + H+ [cytoplasm] + Phosphate [cytoplasm]
   Genes: SCO2731

143. Copper (Cu+2) ABC transporter (No1) (CU2abcNo1)
   pmet_CU2abc [cytoplasm] + 7.1225e-07 prot_Q9RJ01 [cytoplasm] => ADP [cytoplasm] + Cu2+ [extracellular] + H+ [cytoplasm] + Phosphate [cytoplasm]
   Genes: SCO0164

144. Copper (Cu+2) ABC transporter (No2) (CU2abcNo2)
   7.1225e-07 prot_Q9ZBF3 [cytoplasm] + pmet_CU2abc [cytoplasm] => ADP [cytoplasm] + Cu2+ [extracellular] + H+ [cytoplasm] + Phosphate [cytoplasm]
   Genes: SCO6460

145. cytochrome bc1c complex (reductase, menaquinol: 2 protons) (No1) (CYO2aNo1)
   3.0226e-07 prot_Q9K4I9 [cytoplasm] + 3.0226e-07 prot_Q9X807 [cytoplasm] + 3.0226e-07 prot_Q9X808 [cytoplasm] + pmet_CYO2a [cytoplasm] => 2 Ferrocytochrome c [cytoplasm] + 6 H+ [extracellular] + Menaquinone 9 [cytoplasm]
   Genes: SCO2150 and SCO2149 and SCO7236

146. succinate dehydrogenase (menaquione-9) (arm) (arm_SUCD3)
   2 H+ [extracellular] + Menaquinone 9 [cytoplasm] + Succinate [cytoplasm] => pmet_SUCD3 [extracellular]
   Genes: (SCO4856 and SCO4855 and SCO4858 and SCO4857) or (SCO4856 and SCO5106 and SCO4858 and SCO4857) or (SCO5107 and SCO4855 and SCO4858 and SCO4857) or (SCO5107 and SCO5106 and SCO4858 and SCO4857) or (SCO7109 and SCO4855 and SCO4858 and SCO4857) or (SCO7109 and SCO5106 and SCO4858 and SCO4857)

147. succinate dehydrogenase (menaquione-9) (No1) (SUCD3No1)
   1.0684e-06 prot_Q9KZ91 [cytoplasm] + 1.0684e-06 prot_Q9KZ90 [cytoplasm] + pmet_SUCD3 [extracellular] + 1.0684e-06 prot_Q9KZ88 [cytoplasm] + 1.0684e-06 prot_Q9KZ89 [cytoplasm] => Fumarate [cytoplasm] + 2 H+ [cytoplasm] + Menaquinol 9 [cytoplasm]
   Genes: SCO4856 and SCO4855 and SCO4858 and SCO4857

148. succinate dehydrogenase (menaquione-9) (No2) (SUCD3No2)
   1.0684e-06 prot_Q93IU9 [cytoplasm] + 1.0684e-06 prot_Q9KZ90 [cytoplasm] + pmet_SUCD3 [extracellular] + 1.0684e-06 prot_Q9KZ88 [cytoplasm] + 1.0684e-06 prot_Q9KZ89 [cytoplasm] => Fumarate [cytoplasm] + 2 H+ [cytoplasm] + Menaquinol 9 [cytoplasm]
   Genes: SCO4856 and SCO5106 and SCO4858 and SCO4857

149. succinate dehydrogenase (menaquione-9) (No3) (SUCD3No3)
   1.0684e-06 prot_Q9KZ91 [cytoplasm] + 1.0684e-06 prot_Q93IU8 [cytoplasm] + pmet_SUCD3 [extracellular] + 1.0684e-06 prot_Q9KZ88 [cytoplasm] + 1.0684e-06 prot_Q9KZ89 [cytoplasm] => Fumarate [cytoplasm] + 2 H+ [cytoplasm] + Menaquinol 9 [cytoplasm]
   Genes: SCO5107 and SCO4855 and SCO4858 and SCO4857

150. succinate dehydrogenase (menaquione-9) (No4) (SUCD3No4)
   1.0684e-06 prot_Q93IU9 [cytoplasm] + 1.0684e-06 prot_Q93IU8 [cytoplasm] + pmet_SUCD3 [extracellular] + 1.0684e-06 prot_Q9KZ88 [cytoplasm] + 1.0684e-06 prot_Q9KZ89 [cytoplasm] => Fumarate [cytoplasm] + 2 H+ [cytoplasm] + Menaquinol 9 [cytoplasm]
   Genes: SCO5107 and SCO5106 and SCO4858 and SCO4857

151. succinate dehydrogenase (menaquione-9) (No5) (SUCD3No5)
   1.0684e-06 prot_Q9KZ91 [cytoplasm] + 1.0684e-06 prot_Q9FC77 [cytoplasm] + pmet_SUCD3 [extracellular] + 1.0684e-06 prot_Q9KZ88 [cytoplasm] + 1.0684e-06 prot_Q9KZ89 [cytoplasm] => Fumarate [cytoplasm] + 2 H+ [cytoplasm] + Menaquinol 9 [cytoplasm]
   Genes: SCO7109 and SCO4855 and SCO4858 and SCO4857

152. succinate dehydrogenase (menaquione-9) (No6) (SUCD3No6)
   1.0684e-06 prot_Q93IU9 [cytoplasm] + 1.0684e-06 prot_Q9FC77 [cytoplasm] + pmet_SUCD3 [extracellular] + 1.0684e-06 prot_Q9KZ88 [cytoplasm] + 1.0684e-06 prot_Q9KZ89 [cytoplasm] => Fumarate [cytoplasm] + 2 H+ [cytoplasm] + Menaquinol 9 [cytoplasm]
   Genes: SCO7109 and SCO5106 and SCO4858 and SCO4857

153. cytochrome bc1c complex (reductase, menaquinol: 2 protons) (No2) (CYO2aNo2)
   3.0226e-07 prot_Q9X807 [cytoplasm] + 3.0226e-07 prot_Q9X808 [cytoplasm] + 3.0226e-07 prot_Q9X806 [cytoplasm] + pmet_CYO2a [cytoplasm] => 2 Ferrocytochrome c [cytoplasm] + 6 H+ [extracellular] + Menaquinone 9 [cytoplasm]
   Genes: SCO2150 and SCO2149 and SCO2148

154. cytochrome bc1c complex (reductase, menaquinol: 2 protons) (No3) (CYO2aNo3)
   3.0226e-07 prot_Q9X807 [cytoplasm] + 3.0226e-07 prot_Q9X808 [cytoplasm] + 3.0226e-07 prot_Q9FC66 [cytoplasm] + pmet_CYO2a [cytoplasm] => 2 Ferrocytochrome c [cytoplasm] + 6 H+ [extracellular] + Menaquinone 9 [cytoplasm]
   Genes: SCO2150 and SCO2149 and SCO7120

155. ferrioxamine B transport via ABC system (arm) (arm_FEOXAMBabc)
   ATP [cytoplasm] + Ferrioxamine B [extracellular] + H2O [cytoplasm] => pmet_FEOXAMBabc [cytoplasm]
   Genes: (SCO7398 and SCO7399 and SCO7400) or SCO2780